Sphingolipid metabolism in Thermosynechococcus elongatus (strain BP-1)
Subsystem of Path2Models BMID000000140975, a genome-scale metabolic model of Thermosynechococcus elongatus (strain BP-1). It holds 2 reactions and 1 gene.
The model assigns no subsystems; reactions are grouped by the KEGG pathway of their KEGG reaction, so a group may be only a fragment of its pathway. Arrows are two-way because the pipeline did not curate directions.

1. UDP-glucose:N-acylsphingosine D-glucosyltransferase (MNXR56950_i), EC 2.4.1.80
   H(+) + UDP + beta-D-glucosyl-(1<->1)-ceramide <=> N-acylsphingosine + UDP-D-glucose(2-)  (intracellular)
   Genes: tll0064

2. D-Glucosyl-N-acylsphingosine glucohydrolase (MNXR14480_i), EC 3.2.1.45, 3.2.1.62
   H2O + beta-D-glucosyl-(1<->1)-ceramide <=> N-acylsphingosine + D-glucopyranose  (intracellular)
   Genes: tll0064